Arginine and proline metabolism in Bacillus subtilis subsp. subtilis str. 168
Subsystem of ul2_transposed_filled_constrained (YahyaFarooqi/AntiGEM), a genome-scale metabolic model of Bacillus subtilis subsp. subtilis str. 168. It holds 10 reactions and 15 genes.
The model file names no subsystems; reactions are grouped by the subsystem or pathway that their identifiers have in BiGG, VMH, KEGG or MetaCyc, so a group may be only a fragment of its pathway.

1. Acetylglutamate kinase, EC 2.7.2.8
   N-Acetyl-L-glutamate + ATP -> N-Acetyl-L-glutamyl 5-phosphate + ADP  (cytosol)
   Genes: argB [BSU11210]

2. N-acetyl-g-glutamyl-phosphate reductase, EC 1.2.1.38
   N-Acetyl-L-glutamyl 5-phosphate + H+ + Nicotinamide adenine dinucleotide phosphate - reduced -> N-Acetyl-L-glutamate 5-semialdehyde + Nicotinamide adenine dinucleotide phosphate + Phosphate  (cytosol)
   Genes: argC [BSU11190]

3. Acetylornithine transaminase, EC 2.6.1.11
   N-Acetyl-L-glutamate 5-semialdehyde + L-Glutamate -> N2-Acetyl-L-ornithine + 2-Oxoglutarate  (cytosol)
   Genes: argD [BSU11220]

4. Argininosuccinate synthase, EC 6.3.4.5
   L-Aspartate + ATP + L-Citrulline -> AMP + N(omega)-(L-Arginino)succinate + H+ + Diphosphate  (cytosol)
   Genes: argG [BSU29450]

5. Argininosuccinate lyase, EC 4.3.2.1
   N(omega)-(L-Arginino)succinate -> L-Arginine + Fumarate  (cytosol)
   Genes: argH [BSU29440]

6. Carbamoyl-phosphate synthase (glutamine-hydrolysing), EC 6.3.5.5
   2 ATP + L-Glutamine + H2O + Bicarbonate -> 2 ADP + Carbamoyl phosphate + L-Glutamate + 2 H+ + Phosphate  (cytosol)
   Genes: (carA [BSU11230] and carB [BSU11240]) or (pyrAA [BSU15510] and pyrAB [BSU15520])

7. Glutamate 5-kinase, EC 2.7.2.11
   ATP + L-Glutamate -> ADP + L-Glutamate 5-phosphate  (cytosol)
   Genes: proB [BSU13120] or proJ [BSU18470]

8. Glutamate-5-semialdehyde dehydrogenase, EC 1.2.1.41
   L-Glutamate 5-phosphate + H+ + Nicotinamide adenine dinucleotide phosphate - reduced -> L-Glutamate 5-semialdehyde + Nicotinamide adenine dinucleotide phosphate + Phosphate  (cytosol)
   Genes: proA [BSU13130]

9. L-glutamate 5-semialdehyde dehydratase (spontaneous)
   L-Glutamate 5-semialdehyde -> 1-Pyrroline-5-carboxylate + H2O + H+  (cytosol)

10. Pyrroline-5-carboxylate reductase, EC 1.5.1.2
   1-Pyrroline-5-carboxylate + 2 H+ + Nicotinamide adenine dinucleotide phosphate - reduced -> Nicotinamide adenine dinucleotide phosphate + L-Proline  (cytosol)
   Genes: proCC [BSU12910] or proH [BSU18480] or proI [BSU23800]